Path2Models BMID000000142474: Vitamin B6 metabolism
Organism: Helicobacter pylori (strain Sat464)
3 reactions and 3 genes.
The model assigns no subsystems; reactions are grouped by the KEGG pathway of their KEGG reaction, so a group may be only a fragment of its pathway. Arrows are two-way because the pipeline did not curate directions.

1. NAD-dependent threonine 4-phosphate dehydrogenase, EC 1.1.1.262
   2 H(+) + NADH(2-) + (2S)-2-amino-3-oxo-4-(phosphonatooxy)butanoate ⇌ 4-(phosphonooxy)-L-threonine + NAD(+)  (intracellular)
   Genes: HPSAT_07755
   KEGG R05681

2. O-Phospho-4-hydroxy-L-threonine phospho-lyase (adding water), EC 4.2.3.1
   H2O + 4-(phosphonooxy)-L-threonine ⇌ 4-hydroxy-L-threonine + phosphate  (intracellular)
   Genes: HPSAT_00460
   KEGG R05086

3. pyridoxine 5'-phosphate synthase, EC 2.6.99.2
   H(+) + 2 H2O + pyridoxine 5'-phosphate(2-) + phosphate ⇌ 3-ammonio-2-oxopropyl phosphate(1-) + 1-deoxy-D-xylulose 5-phosphate(2-)  (intracellular)
   Genes: HPSAT_07750
   KEGG R05838

Genes: HPSAT_00460, HPSAT_07755, HPSAT_07750